AGORA2 Streptococcus agalactiae CCUG 44077: Tetrahydrobiopterin metabolism
Organism: Streptococcus agalactiae CCUG 44077
4 reactions and 4 genes.

reaction | equation | compartment | EC | gene rule | PMID
GTPCI: GTP Cyclohydrolase I | GTP + Water → 7,8-dihydroneopterin 3-triphosphate(4-) + Formate + proton | cytosol | 3.5.4.16 | SAG0070_RS114850 | -
THBPT4ACAMDASE: Tetrahydrobiopterin-4A-Carbinolamine Dehydratase | 4a-hydroxytetrahydrobiopterin → 6,7-dihydrobiopterin + Water | cytosol | - | WP_000403414.1 | -
DHPR: 6, 7-Dihydropteridine Reductase | 6,7-dihydrobiopterin + proton + Nicotinamide adenine dinucleotide - reduced → Nicotinamide adenine dinucleotide + 5,6,7,8-tetrahydrobiopterin | cytosol | 1.5.1.34 | SAG0070_RS113060 or SAG0070_RS120040 | -
r0398: NADPH:6, 7-Dihydropteridine Oxidoreductase Ec:1.5.1.34 | 6,7-dihydrobiopterin + proton + Nicotinamide adenine dinucleotide phosphate - reduced → Nicotinamide adenine dinucleotide phosphate + 5,6,7,8-tetrahydrobiopterin | cytosol | - | SAG0070_RS113060 or SAG0070_RS120040 | -

Genes: SAG0070_RS113060, SAG0070_RS120040, SAG0070_RS114850, WP_000403414.1